gapseq_com (YunliEricHsieh/IMIC): Reactions with no subsystem (part 27 of 102)
Organism: an organism or community that the file does not name
28846 reactions and 7829 genes.

- MNXM40333 + MNXM741334 -> H2O + MNXM735047 + MNXM729079 in the cytosol_4. MNXR146317_c4, encoded by HLX46_RS00650 or HLX46_RS00860 or HLX46_RS01485 or HLX46_RS08500 or HLX46_RS10075 or HLX46_RS12845.
- MNXM1 + MNXM738702 + MNXM729079 -> MNXM5 + MNXM741334 in the cytosol_4. MNXR146530_c4, encoded by (HLX46_RS01000 or HLX46_RS01005 or HLX46_RS01010 or HLX46_RS01045 or HLX46_RS08715 or HLX46_RS11560) and (HLX46_RS01045 or HLX46_RS01920).
- MNXM5 + MNXM1107192 -> MNXM13 + MNXM23 + MNXM738702 in the cytosol_4. MNXR101443_c4, encoded by HLX46_RS06870.
- H2O + MNXM3 + MNXM13 + MNXM1105983 -> 2 MNXM1 + MNXM9 + MNXM40333 + MNXM737371 in the cytosol_4. MNXR136160_c4, encoded by HLX46_RS01410 or HLX46_RS03040.
- MNXM1 + MNXM46 -> MNXM13 + MNXM23 in the cytosol_4. MNXR102097_c4, encoded by HLX46_RS00440 or HLX46_RS00500 or HLX46_RS05475 or HLX46_RS05495.
- H2O + MNXM3 + MNXM13 + MNXM117 -> 2 MNXM1 + MNXM9 + MNXM40333 + MNXM1122 in the cytosol_4. MNXR124092_c4, encoded by HLX46_RS01115.
- MNXM1 + MNXM23 -> MNXM13 + MNXM75 in the cytosol_4. MNXR103379_c4, encoded by HLX46_RS02085.
- MNXM1 + MNXM13 + 2 MNXM169 -> MNXM39 + 2 MNXM178 in the cytosol_4. rxn90070_c4, no gene assigned.
- 3 H2O + MNXM124865 + 6 MNXM178 -> 6 MNXM1 + MNXM726339 + 6 MNXM169 in the cytosol_4. MNXR135077_c4_r, no gene assigned.
- 2 MNXM1 + MNXM37 + MNXM20 + 2 MNXM169 -> 2 MNXM741173 + 2 MNXM178 in the cytosol_4. MNXR135025_c4, encoded by HLX46_RS01045 or HLX46_RS01920.
- MNXM3 + MNXM741173 -> MNXM40333 + MNXM1280 in the cytosol_4. MNXR100277_c4, encoded by HLX46_RS07380.
- MNXM1 + MNXM738702 + MNXM1280 -> MNXM9 + MNXM5 + MNXM1093051 in the cytosol_4. MNXR99896_c4, encoded by HLX46_RS09760.
- H2O + MNXM8 + MNXM1093051 -> 2 MNXM1 + MNXM741173 + MNXM10 in the cytosol_4. MNXR103352_c4, encoded by HLX46_RS00470.
- 2 MNXM1 + MNXM10 + MNXM144 -> H2O + MNXM8 + MNXM736082 in the cytosol_4. MNXR152952_c4, encoded by HLX46_RS11010.
- H2O + MNXM8 + MNXM736082 -> 2 MNXM1 + MNXM10 + MNXM144 in the cytosol_4. MNXR152952_c4_r, encoded by HLX46_RS03825.
- 2 MNXM1 + MNXM10 + MNXM1105060 -> MNXM8 + MNXM114 in the cytosol_4. MNXR102303_c4, encoded by HLX46_RS00205 or HLX46_RS01470 or HLX46_RS01905 or HLX46_RS03685 or HLX46_RS03735 or HLX46_RS03775 or HLX46_RS08810 or HLX46_RS13215 or HLX46_RS13285.
- MNXM3 + MNXM114 + MNXM90667 -> 2 MNXM1 + MNXM11 + MNXM728294 + MNXM732984 in the cytosol_4. MNXR146137_c4, encoded by HLX46_RS00550.
- MNXM11 + MNXM8 -> MNXM3 + MNXM355 in the cytosol_4. MNXR95841_c4_r, encoded by HLX46_RS00205 or HLX46_RS01470 or HLX46_RS01905 or HLX46_RS03685 or HLX46_RS03735 or HLX46_RS03775 or HLX46_RS08810 or HLX46_RS11480 or HLX46_RS12755 or HLX46_RS13215 or HLX46_RS13285.
- MNXM3 + MNXM355 -> MNXM11 + MNXM8 in the cytosol_4. MNXR95841_c4, encoded by HLX46_RS08215.
- MNXM11 + MNXM1105937 -> MNXM3 + MNXM1105928 in the cytosol_4. MNXR192639_c4_r, encoded by HLX46_RS00075.
- H2O + MNXM1105928 -> MNXM9 + MNXM270 in the cytosol_4. MNXR192637_c4, encoded by HLX46_RS12320.
- MNXM9 + MNXM1104266 -> MNXM727276 + MNXM280 in the cytosol_4. MNXR188714_c4, encoded by HLX46_RS00270.
- MNXM727276 + MNXM280 -> MNXM9 + MNXM1104266 in the cytosol_4. MNXR188714_c4_r, encoded by HLX46_RS03445.
- 2 MNXM1104266 -> MNXM727276 + MNXM1103802 in the cytosol_4. MNXR190494_c4, encoded by HLX46_RS07380.
- H2O + MNXM1103802 -> MNXM1 + MNXM727276 + MNXM729595 in the cytosol_4. MNXR106949_c4, encoded by HLX46_RS08190.
- MNXM1 + MNXM1106093 -> MNXM1104266 + MNXM13 in the cytosol_4. MNXR188377_c4, encoded by HLX46_RS09765.
- MNXM741173 + MNXM1104266 -> MNXM1 + MNXM727276 + MNXM730 in the cytosol_4. MNXR190531_c4, encoded by HLX46_RS11875.
- MNXM1 + MNXM1093495 -> MNXM13 + MNXM20 in the cytosol_4. MNXR105305_c4, encoded by HLX46_RS03445.
- MNXM13 + MNXM2328 -> MNXM1 + MNXM2588 in the cytosol_4. MNXR109366_c4_r, encoded by HLX46_RS12575.
- MNXM1 + MNXM20 -> MNXM13 + MNXM172 in the cytosol_4. MNXR102243_c4, encoded by HLX46_RS07725.
- MNXM13 + MNXM6408 + MNXM735978 -> MNXM1 + MNXM2186 in the cytosol_4. MNXR109538_c4_r, encoded by HLX46_RS00205 or HLX46_RS01470 or HLX46_RS01905 or HLX46_RS03685 or HLX46_RS03735 or HLX46_RS03775 or HLX46_RS13215 or HLX46_RS13285.
- 2 MNXM1 + MNXM735438 + MNXM291 -> 2 MNXM13 + MNXM732620 in the cytosol_4. MNXR106446_c4, no gene assigned.
- MNXM13 + MNXM740461 -> MNXM1 + MNXM29 + MNXM741253 in the cytosol_4. MNXR144963_c4_r, encoded by HLX46_RS09035.
- 2 MNXM1 + 2 MNXM1107908 -> MNXM735438 + MNXM732620 in the cytosol_4. MNXR191197_c4, encoded by HLX46_RS06610.
- 2 MNXM732620 -> 2 H2O + MNXM735438 in the cytosol_4. MNXR96455_c4, encoded by HLX46_RS02135.
- 2 MNXM726339 + MNXM735438 -> 2 MNXM58 in the cytosol_4. MNXR180496_c4_r, encoded by (HLX46_RS00050 or HLX46_RS01600 or HLX46_RS01640 or HLX46_RS02110 or HLX46_RS02975 or HLX46_RS03985 or HLX46_RS04070 or HLX46_RS05570 or HLX46_RS05730 or HLX46_RS06410 or HLX46_RS06780 or HLX46_RS07035 or HLX46_RS07370 or HLX46_RS08140 or HLX46_RS09425 or HLX46_RS10880 or HLX46_RS11200 or HLX46_RS12205 or HLX46_RS12295 or HLX46_RS12825 or HLX46_RS14040 or HLX46_RS14135) and HLX46_RS04880 and HLX46_RS04890 and HLX46_RS07260 and (HLX46_RS07670 or HLX46_RS12885 or HLX46_RS12975).
- MNXM3 + MNXM58 -> MNXM11 + MNXM1103086 in the cytosol_4. MNXR188820_c4, encoded by HLX46_RS06650 or HLX46_RS14225.
- MNXM11 + MNXM1103086 -> MNXM3 + MNXM58 in the cytosol_4. MNXR188820_c4_r, encoded by HLX46_RS00205 or HLX46_RS11480 or HLX46_RS12755.
- MNXM1104679 + MNXM1446 + MNXM3 -> MNXM1 + MNXM9 + MNXM40333 + MNXM732166 in the cytosol_4. MNXR146695_c4, encoded by HLX46_RS09240 and HLX46_RS12495.
- MNXM1 + MNXM3 + MNXM1101285 -> MNXM40333 + MNXM1103285 in the cytosol_4. MNXR188119_c4, encoded by HLX46_RS02330.
- MNXM3 + MNXM1103285 -> MNXM40333 + MNXM1103553 in the cytosol_4. MNXR190718_c4, encoded by HLX46_RS12950 and HLX46_RS12955.
- H2O + MNXM1103553 -> MNXM1 + MNXM9 + MNXM1103285 in the cytosol_4. MNXR188537_c4, encoded by HLX46_RS02420.
- MNXM1 + MNXM73 + MNXM1103285 -> MNXM23 + MNXM1103553 in the cytosol_4. MNXR188179_c4, encoded by HLX46_RS00250 and HLX46_RS00245.
- H2O + MNXM1103553 -> 2 MNXM1 + MNXM39 + MNXM397 in the cytosol_4. MNXR189646_c4, encoded by HLX46_RS06920.
- MNXM1 + MNXM529 -> MNXM13 + MNXM1106164 in the cytosol_4. MNXR190874_c4, encoded by HLX46_RS06550.
- MNXM3 + MNXM1106164 + MNXM90881 -> MNXM1 + MNXM11 + MNXM728294 + MNXM741246 in the cytosol_4. MNXR145486_c4, encoded by HLX46_RS03040 or HLX46_RS06410 or HLX46_RS13100.
- MNXM11 + MNXM1104529 -> MNXM1101474 + MNXM729920 in the cytosol_4. MNXR146658_c4_r, encoded by HLX46_RS11120.
- MNXM3 + MNXM729302 + MNXM1101474 -> 2 MNXM1 + MNXM9 + MNXM40333 + MNXM1103718 in the cytosol_4. MNXR190281_c4, encoded by HLX46_RS10925.
- H2O + MNXM1103718 -> MNXM1 + MNXM9 + MNXM1102191 in the cytosol_4. MNXR188539_c4, no gene assigned.
- MNXM3 + MNXM1102191 -> MNXM40333 + MNXM1103718 in the cytosol_4. MNXR188503_c4, encoded by HLX46_RS10915.
- MNXM1103718 + MNXM1107898 -> MNXM1 + MNXM1102191 + MNXM1106095 in the cytosol_4. MNXR173114_c4, encoded by HLX46_RS01860.
- MNXM1 + MNXM73 + MNXM1102191 -> MNXM23 + MNXM1103718 in the cytosol_4. MNXR188730_c4, encoded by HLX46_RS10925.
- MNXM1103718 + MNXM733314 -> MNXM1 + MNXM1102191 + MNXM507505 in the cytosol_4. MNXR134290_c4, encoded by HLX46_RS05970 or HLX46_RS13830.
- MNXM1102191 + MNXM741334 -> H2O + MNXM411 + MNXM729079 in the cytosol_4. MNXR146329_c4, encoded by HLX46_RS00545.
- MNXM3 + MNXM411 -> MNXM40333 + MNXM360 in the cytosol_4. MNXR101939_c4, encoded by HLX46_RS01635 or HLX46_RS03340 or HLX46_RS11115.
- 2 H2O + MNXM360 -> MNXM1 + MNXM11 + MNXM729302 + MNXM234 in the cytosol_4. MNXR110979_c4, encoded by HLX46_RS07260.
- MNXM11 + MNXM1105977 -> MNXM3 + MNXM1106068 in the cytosol_4. MNXR145051_c4_r, encoded by HLX46_RS13320.
- MNXM3 + MNXM1106068 -> MNXM11 + MNXM1105977 in the cytosol_4. MNXR145051_c4, encoded by HLX46_RS11980.
- MNXM1 + MNXM66 + MNXM1105977 -> MNXM40333 + MNXM163152 in the cytosol_4. MNXR188115_c4, encoded by HLX46_RS12930.
- H2O + MNXM163152 -> MNXM1 + MNXM9 + MNXM3817 in the cytosol_4. MNXR100129_c4, encoded by HLX46_RS12570.
- MNXM1 + MNXM3 + MNXM1103302 -> MNXM40333 + MNXM1102191 in the cytosol_4. MNXR190870_c4, encoded by HLX46_RS00930.
- 2 MNXM40333 -> MNXM1 + MNXM3 + MNXM728294 in the cytosol_4. MNXR95450_c4_r, encoded by HLX46_RS00270.
- MNXM1 + MNXM3 + MNXM662 -> MNXM40333 + MNXM256 in the cytosol_4. MNXR104907_c4, encoded by HLX46_RS00270 or HLX46_RS00670 or HLX46_RS04815 or HLX46_RS06435 or HLX46_RS12550.
- H2O + MNXM256 -> 2 MNXM1 + MNXM9 + MNXM662 in the cytosol_4. MNXR104756_c4, encoded by HLX46_RS03075 and HLX46_RS03080.
- MNXM1 + MNXM256 + MNXM20 -> MNXM13 + MNXM3480 in the cytosol_4. MNXR105310_c4, encoded by HLX46_RS06835.
- 2 MNXM1 + MNXM13 + MNXM2328 -> MNXM5657 in the cytosol_4. MNXR112361_c4_r, encoded by HLX46_RS03370 or HLX46_RS14420.
- MNXM5657 -> 2 MNXM1 + MNXM13 + MNXM2328 in the cytosol_4. MNXR112361_c4, encoded by HLX46_RS03340 or HLX46_RS11115.
- MNXM1 + MNXM696 -> H2O + MNXM13 + MNXM741664 in the cytosol_4. MNXR95958_c4, encoded by HLX46_RS03370 or HLX46_RS14420.
- MNXM20 + MNXM741664 -> MNXM741173 + MNXM730221 in the cytosol_4. MNXR126234_c4, no gene assigned.
- MNXM741173 + MNXM730221 -> MNXM20 + MNXM741664 in the cytosol_4. MNXR126234_c4_r, no gene assigned.
- MNXM20 + MNXM1105732 -> MNXM741173 + MNXM23 in the cytosol_4. MNXR95698_c4, no gene assigned.
- MNXM727276 + MNXM8 + MNXM23 -> MNXM10 + MNXM1104266 + MNXM13 in the cytosol_4. MNXR188625_c4, encoded by HLX46_RS05405.
- MNXM1 + MNXM10 + MNXM361 -> MNXM8 + MNXM353 in the cytosol_4. MNXR100735_c4, encoded by HLX46_RS07090.
- MNXM3 + MNXM353 -> MNXM1 + MNXM40333 + MNXM1334 in the cytosol_4. MNXR100737_c4, encoded by HLX46_RS04375.
- H2O + MNXM1334 -> MNXM9 + MNXM142 in the cytosol_4. MNXR104846_c4, encoded by HLX46_RS03145.
- MNXM142 -> MNXM29 + MNXM75 in the cytosol_4. MNXR104833_c4, encoded by HLX46_RS03860.
- MNXM8 + MNXM29 + MNXM1103936 -> MNXM10 + MNXM13 + MNXM729302 + MNXM1102150 in the cytosol_4. MNXR188141_c4, encoded by HLX46_RS11115.
- MNXM1 + MNXM10 + MNXM821 -> MNXM8 + MNXM6396 in the cytosol_4. MNXR95727_c4, encoded by HLX46_RS05970 or HLX46_RS13830.
- MNXM8 + MNXM6396 -> MNXM1 + MNXM10 + MNXM821 in the cytosol_4. MNXR95727_c4_r, encoded by HLX46_RS00205 or HLX46_RS01905 or HLX46_RS03685 or HLX46_RS03775 or HLX46_RS08810 or HLX46_RS13285.
- MNXM1 + MNXM10 + MNXM1103496 -> MNXM8 + MNXM716 in the cytosol_4. MNXR107871_c4, encoded by HLX46_RS11430.
- H2O + MNXM8 -> 2 MNXM1 + MNXM728294 + MNXM355 in the cytosol_4. MNXR145755_c4, encoded by HLX46_RS04010.
- MNXM1 + MNXM73 + MNXM1104559 -> MNXM23 + MNXM1103428 in the cytosol_4. MNXR189836_c4, encoded by HLX46_RS05265.
- H2O + MNXM1103428 -> MNXM1 + MNXM9 + MNXM1104559 in the cytosol_4. MNXR189684_c4, no gene assigned.
- MNXM3 + MNXM1104559 -> MNXM40333 + MNXM1103428 in the cytosol_4. MNXR189751_c4, encoded by HLX46_RS07090.
- H2O + MNXM1103428 -> 2 MNXM1 + MNXM11 + MNXM1101868 in the cytosol_4. MNXR188549_c4, encoded by HLX46_RS04375.
- H2O + MNXM1101868 -> MNXM9 + MNXM1103335 in the cytosol_4. MNXR188527_c4, encoded by HLX46_RS01675.
- MNXM9 + MNXM1103335 -> MNXM1103205 + MNXM732487 in the cytosol_4. MNXR132656_c4, encoded by HLX46_RS03145.
- MNXM1103205 -> MNXM1104056 in the cytosol_4. MNXR189820_c4, encoded by HLX46_RS00565 or HLX46_RS12550.
- MNXM3 + MNXM1104056 -> MNXM1 + MNXM728294 + MNXM1104453 in the cytosol_4. MNXR189826_c4, encoded by HLX46_RS08415.
- MNXM1104453 + MNXM158 -> MNXM1 + MNXM11 + MNXM1104823 in the cytosol_4. MNXR188980_c4, encoded by HLX46_RS03370 or HLX46_RS14420.
- H2O + MNXM1104823 -> MNXM9 + MNXM1103104 in the cytosol_4. MNXR188529_c4, encoded by HLX46_RS01205 or HLX46_RS13445.
- H2O + MNXM1103104 -> MNXM158 + MNXM1108051 in the cytosol_4. MNXR173048_c4, encoded by HLX46_RS05375.
- MNXM158 + MNXM1108051 -> H2O + MNXM1103104 in the cytosol_4. MNXR173048_c4_r, encoded by HLX46_RS00565 or HLX46_RS12550.
- H2O + MNXM1103104 -> MNXM158 + MNXM3548 in the cytosol_4. MNXR173147_c4, encoded by HLX46_RS03370 or HLX46_RS14420.
- MNXM158 + MNXM1108138 -> MNXM9 + MNXM492 in the cytosol_4. MNXR153408_c4_r, encoded by HLX46_RS03180 or HLX46_RS06015 or HLX46_RS10975.
- MNXM9 + MNXM492 -> MNXM158 + MNXM1108138 in the cytosol_4. MNXR153408_c4, encoded by HLX46_RS03145.
- MNXM1108138 -> MNXM732594 in the cytosol_4. MNXR146101_c4, encoded by ((HLX46_RS00205 or HLX46_RS01235 or HLX46_RS01205 or HLX46_RS01470 or HLX46_RS01905 or HLX46_RS02135 or HLX46_RS03340 or HLX46_RS03370 or HLX46_RS03495 or HLX46_RS03685 or HLX46_RS03735 or HLX46_RS03775 or HLX46_RS04145 or HLX46_RS04150 or HLX46_RS04715 or HLX46_RS05200 or HLX46_RS05385 or HLX46_RS05620 or HLX46_RS05910 or HLX46_RS06110 or HLX46_RS08450 or HLX46_RS08810 or HLX46_RS08905 or HLX46_RS08920 or HLX46_RS11115 or HLX46_RS12495 or HLX46_RS12755 or HLX46_RS12930 or HLX46_RS13215 or HLX46_RS13285 or HLX46_RS14420) and HLX46_RS01115 and (HLX46_RS05350 or HLX46_RS13910) and HLX46_RS07660 and HLX46_RS09090 and HLX46_RS11385) or HLX46_RS08355.
- MNXM732594 -> MNXM1108138 in the cytosol_4. MNXR146101_c4_r, encoded by HLX46_RS09240 and HLX46_RS12495.
- MNXM733114 + MNXM1108138 -> MNXM9 + MNXM647 in the cytosol_4. MNXR146176_c4_r, encoded by HLX46_RS03060 or HLX46_RS11570.
- MNXM9 + MNXM647 -> MNXM733114 + MNXM1108138 in the cytosol_4. MNXR146176_c4, encoded by HLX46_RS01235 or HLX46_RS01175 or HLX46_RS11440.
- MNXM168 + MNXM1108138 -> MNXM9 + MNXM625 in the cytosol_4. MNXR146171_c4_r, encoded by HLX46_RS00205 or HLX46_RS01470 or HLX46_RS01905 or HLX46_RS03685 or HLX46_RS03735 or HLX46_RS03775 or HLX46_RS08810 or HLX46_RS11480 or HLX46_RS12755 or HLX46_RS13215 or HLX46_RS13285.
- H2O + MNXM1 + MNXM625 -> MNXM729302 + MNXM935 in the cytosol_4. MNXR97076_c4, encoded by HLX46_RS09770.
- MNXM3 + MNXM729302 + MNXM1103300 -> 2 MNXM1 + MNXM11 + MNXM728294 + MNXM8 in the cytosol_4. MNXR188487_c4, encoded by HLX46_RS00080.
- MNXM1 + MNXM11 + MNXM100 -> MNXM83 + MNXM132 in the cytosol_4. MNXR97512_c4_r, encoded by HLX46_RS03370 or HLX46_RS14420.
- MNXM83 + MNXM132 -> MNXM1 + MNXM11 + MNXM100 in the cytosol_4. MNXR97512_c4, encoded by HLX46_RS00205 or HLX46_RS01470 or HLX46_RS01905 or HLX46_RS03685 or HLX46_RS03735 or HLX46_RS03775 or HLX46_RS08810 or HLX46_RS11480 or HLX46_RS12755 or HLX46_RS13215 or HLX46_RS13285.
- MNXM83 + MNXM100 -> MNXM1 + MNXM1103344 + MNXM11 in the cytosol_4. MNXR191085_c4, no gene assigned.
- MNXM1103344 + MNXM83 -> MNXM1 + MNXM11 + MNXM728266 in the cytosol_4. MNXR153608_c4, encoded by HLX46_RS11645.
- MNXM11 + MNXM1105949 -> MNXM1106068 + MNXM394 in the cytosol_4. MNXR133779_c4_r, encoded by HLX46_RS00270 or HLX46_RS00670 or HLX46_RS04815 or HLX46_RS06435 or HLX46_RS12550.
- MNXM1106068 -> MNXM1105858 in the cytosol_4. MNXR145962_c4, encoded by HLX46_RS13245.
- H2O + MNXM1105858 -> MNXM9 + MNXM1137670 in the cytosol_4. MNXR195425_c4, encoded by HLX46_RS10410.
- MNXM3 + MNXM1137670 -> MNXM1 + MNXM40333 + MNXM1105858 in the cytosol_4. MNXR191953_c4, encoded by HLX46_RS00270 or HLX46_RS00670 or HLX46_RS04815 or HLX46_RS06435 or HLX46_RS12550.
- MNXM1105858 -> MNXM1107898 in the cytosol_4. MNXR191975_c4, encoded by HLX46_RS06905.
- MNXM37 + MNXM1107898 -> MNXM741173 + MNXM1104065 in the cytosol_4. MNXR144996_c4, encoded by HLX46_RS08045.
- H2O + MNXM1104065 -> MNXM729302 + MNXM1107898 in the cytosol_4. MNXR115917_c4, encoded by HLX46_RS11230.
- MNXM1101474 + MNXM1107898 -> MNXM1 + MNXM1102128 + MNXM1106095 in the cytosol_4. MNXR173115_c4, encoded by HLX46_RS11365.
- MNXM40333 + MNXM1102128 -> MNXM1 + MNXM3 + MNXM1104823 in the cytosol_4. MNXR188974_c4_r, encoded by HLX46_RS11875.
- MNXM1104823 + MNXM733171 -> MNXM1104754 + MNXM733032 in the cytosol_4. MNXR125647_c4_r, encoded by HLX46_RS03370 or HLX46_RS14420.
- MNXM1104754 -> MNXM1102185 in the cytosol_4. MNXR146683_c4, encoded by HLX46_RS05460.
- MNXM1102185 -> MNXM1104754 in the cytosol_4. MNXR146683_c4_r, encoded by HLX46_RS00270 or HLX46_RS00670 or HLX46_RS04815 or HLX46_RS06435 or HLX46_RS12550.
- MNXM1104754 + MNXM733032 -> MNXM1104823 + MNXM733171 in the cytosol_4. MNXR125647_c4, encoded by HLX46_RS09705.
- MNXM1104823 + MNXM732171 -> MNXM733032 + MNXM730303 in the cytosol_4. MNXR151527_c4_r, encoded by HLX46_RS11430.
- MNXM733032 + MNXM730303 -> MNXM1104823 + MNXM732171 in the cytosol_4. MNXR151527_c4, encoded by HLX46_RS03685.
- MNXM1104823 + MNXM732762 -> MNXM733032 + MNXM732168 in the cytosol_4. MNXR145902_c4_r, encoded by HLX46_RS03180 or HLX46_RS06015 or HLX46_RS10975.
- MNXM733032 + MNXM732168 -> MNXM1104823 + MNXM732762 in the cytosol_4. MNXR145902_c4, encoded by HLX46_RS01300 or HLX46_RS04145.
- MNXM1104529 + MNXM732762 -> MNXM1102128 + MNXM739669 in the cytosol_4. MNXR151860_c4, encoded by HLX46_RS09190.
- MNXM1102128 + MNXM448 -> MNXM1104702 + MNXM1105858 in the cytosol_4. MNXR172016_c4_r, encoded by HLX46_RS03060 or HLX46_RS03370 or HLX46_RS11570 or HLX46_RS14420.
- H2O + 2 MNXM8 + MNXM1104702 -> 3 MNXM1 + 2 MNXM10 + MNXM1104890 in the cytosol_4. MNXR152122_c4, encoded by HLX46_RS03420.
- MNXM1 + MNXM10 + MNXM1104649 -> MNXM8 + MNXM1105985 in the cytosol_4. MNXR126204_c4, no gene assigned.
- MNXM1277 + MNXM1105985 -> MNXM727276 + MNXM9096 in the cytosol_4. MNXR190920_c4, encoded by HLX46_RS08230.
- MNXM3 + MNXM727276 + MNXM26 -> MNXM1 + MNXM11 + MNXM1104266 + MNXM728294 in the cytosol_4. MNXR190571_c4, encoded by HLX46_RS02000.
- H2O + MNXM1104266 + MNXM46 -> MNXM1 + MNXM727276 + MNXM1107753 in the cytosol_4. MNXR190844_c4, encoded by HLX46_RS06150.
- MNXM1107753 -> MNXM89661 in the cytosol_4. MNXR191571_c4, encoded by HLX46_RS00240.
- MNXM5 + MNXM89661 -> MNXM13 + MNXM20 + MNXM738702 in the cytosol_4. MNXR191121_c4, encoded by HLX46_RS03445.
- MNXM20 + MNXM1108206 -> MNXM741173 + MNXM46 in the cytosol_4. MNXR192556_c4, encoded by HLX46_RS06610.
- MNXM46 + MNXM1103553 -> MNXM13 + MNXM73 + MNXM1103285 in the cytosol_4. MNXR188627_c4, encoded by HLX46_RS00390 or HLX46_RS00405.
- MNXM1103285 + MNXM741334 -> H2O + MNXM436 + MNXM729079 in the cytosol_4. MNXR146323_c4, encoded by HLX46_RS10075 or HLX46_RS11340 or HLX46_RS13585.
- MNXM3 + MNXM436 -> MNXM40333 + MNXM344 in the cytosol_4. MNXR96118_c4, encoded by HLX46_RS10925.
- H2O + MNXM344 -> 2 MNXM1 + MNXM11 + MNXM736654 in the cytosol_4. MNXR145803_c4, encoded by HLX46_RS09210.
- MNXM11 + MNXM1103300 -> MNXM3 + MNXM1108016 in the cytosol_4. MNXR188513_c4_r, encoded by HLX46_RS00205 or HLX46_RS01905 or HLX46_RS03685 or HLX46_RS03775 or HLX46_RS08810 or HLX46_RS13285.
- MNXM3 + MNXM1108016 -> MNXM11 + MNXM1103300 in the cytosol_4. MNXR188513_c4, encoded by HLX46_RS03180 or HLX46_RS06015 or HLX46_RS10975.
- H2O + MNXM3 + MNXM37 + MNXM1103300 -> 2 MNXM1 + MNXM741173 + MNXM11 + MNXM728294 + MNXM8 in the cytosol_4. MNXR190938_c4, encoded by HLX46_RS08700.
- MNXM11 + MNXM1104543 -> MNXM3 + MNXM373 in the cytosol_4. MNXR190696_c4_r, encoded by HLX46_RS08790.
- MNXM3 + MNXM373 -> MNXM11 + MNXM1104543 in the cytosol_4. MNXR190696_c4, encoded by HLX46_RS05620.
- MNXM3 + MNXM1104543 -> MNXM1 + MNXM40333 + MNXM727276 in the cytosol_4. MNXR190944_c4, encoded by HLX46_RS04815.
- MNXM1 + MNXM77 + MNXM738702 -> MNXM5 + MNXM66 in the cytosol_4. MNXR99877_c4, no gene assigned.
- H2O + MNXM741173 + MNXM5 -> MNXM1 + MNXM729302 + MNXM20 + MNXM738702 in the cytosol_4. MNXR100086_c4, encoded by HLX46_RS10385.
- H2O + 2 MNXM1 + MNXM802 -> MNXM13 + MNXM729302 + MNXM144 in the cytosol_4. MNXR96347_c4, encoded by HLX46_RS04420.
- MNXM144 + MNXM1107769 -> H2O + MNXM726951 in the cytosol_4. MNXR145207_c4_r, encoded by HLX46_RS14180.
- H2O + MNXM726951 -> MNXM144 + MNXM1107769 in the cytosol_4. MNXR145207_c4, encoded by HLX46_RS08215.
- MNXM3 + MNXM1107769 + MNXM90878 -> MNXM1 + MNXM11 + MNXM728294 + MNXM741222 in the cytosol_4. MNXR145213_c4, encoded by HLX46_RS01410 or HLX46_RS07220.
- MNXM11 + MNXM730948 -> MNXM1103718 + MNXM730435 in the cytosol_4. MNXR153215_c4_r, encoded by HLX46_RS03180 or HLX46_RS06015 or HLX46_RS10975.
- MNXM1103718 + MNXM1107945 -> MNXM1 + MNXM1102191 + MNXM1103932 in the cytosol_4. MNXR189052_c4, no gene assigned.
- MNXM1 + MNXM1107904 -> MNXM13 + MNXM1106156 in the cytosol_4. MNXR191992_c4, encoded by HLX46_RS03825.
- MNXM9 + MNXM1106156 -> MNXM727276 + MNXM1499 in the cytosol_4. MNXR188623_c4, no gene assigned.
- MNXM727276 + MNXM1499 -> MNXM9 + MNXM1106156 in the cytosol_4. MNXR188623_c4_r, encoded by HLX46_RS02285 or HLX46_RS11990.
- MNXM1104266 + MNXM1106156 -> MNXM727276 + MNXM1104585 in the cytosol_4. MNXR190496_c4, encoded by HLX46_RS07285.
- MNXM727276 + MNXM1104585 -> MNXM1104266 + MNXM1106156 in the cytosol_4. MNXR190496_c4_r, encoded by HLX46_RS08190.
- MNXM1104266 + MNXM737787 -> MNXM727276 + MNXM418 in the cytosol_4. MNXR188826_c4, encoded by HLX46_RS04500.
- MNXM418 + MNXM124865 -> MNXM26 + MNXM738068 in the cytosol_4. MNXR97007_c4, encoded by (HLX46_RS02095 or HLX46_RS04660) and HLX46_RS05260.
- MNXM3 + MNXM26 -> MNXM40333 + MNXM280 in the cytosol_4. MNXR95269_c4, encoded by HLX46_RS09775.
- MNXM40333 + MNXM280 -> MNXM3 + MNXM26 in the cytosol_4. MNXR95269_c4_r, encoded by HLX46_RS00250 and HLX46_RS00245.
- MNXM3 + MNXM26 -> MNXM11 + MNXM1103443 in the cytosol_4. MNXR189032_c4, encoded by HLX46_RS03635.
- MNXM727276 + MNXM1103443 -> MNXM1 + MNXM1104266 + MNXM728294 in the cytosol_4. MNXR189030_c4, encoded by HLX46_RS00205 or HLX46_RS01470 or HLX46_RS01905 or HLX46_RS03685 or HLX46_RS03735 or HLX46_RS03775 or HLX46_RS08810 or HLX46_RS11480 or HLX46_RS12755 or HLX46_RS13215 or HLX46_RS13285.
- MNXM3 + MNXM1104266 + MNXM60 -> MNXM1 + MNXM9 + MNXM40333 + MNXM1106093 in the cytosol_4. MNXR190515_c4, encoded by HLX46_RS07090.
- MNXM1106093 + MNXM740696 -> MNXM727276 + MNXM731940 in the cytosol_4. MNXR145557_c4, encoded by HLX46_RS01410 or HLX46_RS03040 or HLX46_RS08310.
- MNXM3 + MNXM727276 + MNXM25 -> MNXM9 + MNXM40333 + MNXM1104774 in the cytosol_4. MNXR188878_c4, encoded by HLX46_RS10410.
- MNXM1104774 + MNXM353 -> MNXM727276 + MNXM820 in the cytosol_4. MNXR188241_c4, encoded by HLX46_RS01880 or HLX46_RS08680 or HLX46_RS14310.
- MNXM727276 + MNXM8 + MNXM244 -> MNXM10 + MNXM1104266 + MNXM13 in the cytosol_4. MNXR188441_c4, encoded by HLX46_RS03445.
- MNXM1 + MNXM10 + MNXM731472 -> MNXM8 + MNXM1107410 in the cytosol_4. MNXR152340_c4, encoded by HLX46_RS05315.
- MNXM3 + MNXM1105732 + MNXM1107410 -> MNXM1 + MNXM9 + MNXM40333 + MNXM732162 in the cytosol_4. MNXR152000_c4, encoded by HLX46_RS07715.
- MNXM1 + MNXM1103557 -> MNXM13 + MNXM1104823 in the cytosol_4. MNXR188594_c4, encoded by HLX46_RS03060 or HLX46_RS03370 or HLX46_RS11570 or HLX46_RS14420.
- MNXM1 + MNXM1105740 -> MNXM13 + MNXM159 in the cytosol_4. MNXR192572_c4, encoded by HLX46_RS03685.
- MNXM1705 + MNXM159 -> MNXM256 + MNXM726902 in the cytosol_4. MNXR151559_c4, encoded by HLX46_RS03060 or HLX46_RS11570.
- MNXM256 + MNXM75 -> MNXM1705 in the cytosol_4. MNXR102421_c4, encoded by HLX46_RS01635 or HLX46_RS03340 or HLX46_RS11115.
- MNXM1705 -> MNXM256 + MNXM75 in the cytosol_4. MNXR102421_c4_r, encoded by (HLX46_RS02095 or HLX46_RS04660) and HLX46_RS05260.
- MNXM256 + MNXM186 -> MNXM739946 + MNXM1108350 in the cytosol_4. MNXR110598_c4, encoded by HLX46_RS08605.
- MNXM736417 + MNXM1108350 -> MNXM256 + MNXM460 in the cytosol_4. MNXR110599_c4, encoded by HLX46_RS08535.
- MNXM256 + MNXM733314 -> MNXM1104056 + MNXM1108350 in the cytosol_4. MNXR143595_c4, no gene assigned.
- MNXM1104056 -> MNXM145 in the cytosol_4. MNXR189850_c4, encoded by HLX46_RS13320.
- MNXM145 -> MNXM186 in the cytosol_4. MNXR104083_c4, encoded by HLX46_RS07660.
- MNXM736417 + MNXM186 -> MNXM460 + MNXM739946 in the cytosol_4. MNXR106991_c4, no gene assigned.
- MNXM3 + MNXM460 -> MNXM1 + MNXM40333 + MNXM77 in the cytosol_4. MNXR97361_c4, encoded by HLX46_RS00110.
- MNXM1 + MNXM738702 + MNXM1108073 -> MNXM9 + MNXM5 + MNXM739946 in the cytosol_4. MNXR191945_c4, encoded by HLX46_RS08215.
- H2O + MNXM5 + MNXM770 -> 2 MNXM1 + MNXM20 + MNXM738702 in the cytosol_4. MNXR106443_c4, encoded by HLX46_RS11420.
- MNXM1 + MNXM73 + MNXM735047 -> MNXM23 + MNXM286 in the cytosol_4. MNXR97145_c4, encoded by HLX46_RS06390.
- MNXM3 + MNXM23 + MNXM60 -> MNXM1 + MNXM9 + MNXM40333 + MNXM46 in the cytosol_4. MNXR102391_c4, encoded by HLX46_RS01880 or HLX46_RS08680 or HLX46_RS14310.
- 2 MNXM1 + MNXM738702 + MNXM1105060 -> MNXM5 + MNXM114 in the cytosol_4. MNXR102302_c4, no gene assigned.
- MNXM114 + MNXM232 -> MNXM1 + MNXM1105060 + MNXM191 in the cytosol_4. MNXR137689_c4, encoded by HLX46_RS03060 or HLX46_RS11570.
- 2 H2O + MNXM8 + MNXM1105060 -> MNXM1 + MNXM741173 + MNXM10 in the cytosol_4. MNXR102301_c4, encoded by HLX46_RS07900.
- MNXM1 + MNXM10 + MNXM1137652 -> H2O + MNXM8 + MNXM480 in the cytosol_4. MNXR134417_c4, encoded by HLX46_RS03060 or HLX46_RS11570.
- H2O + MNXM1104774 + MNXM480 -> MNXM727276 + MNXM1563 in the cytosol_4. MNXR188900_c4, encoded by HLX46_RS11820 and HLX46_RS11815.
- MNXM741173 + MNXM1563 -> MNXM20 + MNXM729177 in the cytosol_4. MNXR104301_c4_r, encoded by HLX46_RS11430.
- MNXM20 + MNXM741553 -> MNXM741173 + MNXM315 in the cytosol_4. MNXR146599_c4, encoded by HLX46_RS11120.
- MNXM1 + MNXM315 -> MNXM13 + MNXM518 in the cytosol_4. MNXR100837_c4, encoded by HLX46_RS11430.
- H2O + MNXM8 + MNXM518 -> 2 MNXM1 + MNXM10 + MNXM383 in the cytosol_4. MNXR95744_c4, encoded by HLX46_RS00205 or HLX46_RS01905 or HLX46_RS03685 or HLX46_RS03775 or HLX46_RS13285.
- 2 MNXM1 + MNXM10 + MNXM733010 -> H2O + MNXM8 + MNXM2687 in the cytosol_4. MNXR95015_c4, encoded by HLX46_RS00205 or HLX46_RS01470 or HLX46_RS01905 or HLX46_RS03685 or HLX46_RS03735 or HLX46_RS03775 or HLX46_RS08810 or HLX46_RS11480 or HLX46_RS12755 or HLX46_RS13215 or HLX46_RS13285.
- H2O + MNXM8 + MNXM2687 -> 2 MNXM1 + MNXM10 + MNXM733010 in the cytosol_4. MNXR95015_c4_r, encoded by HLX46_RS12575.
- MNXM1 + MNXM10 + MNXM735438 + MNXM733161 -> MNXM8 + MNXM2173 in the cytosol_4. MNXR149215_c4, encoded by HLX46_RS08660.
- MNXM3 + MNXM8 -> MNXM1 + MNXM40333 + MNXM5 in the cytosol_4. MNXR101882_c4, no gene assigned.
- MNXM1 + MNXM735438 + MNXM738702 + MNXM164 -> H2O + MNXM5 + MNXM1137687 in the cytosol_4. MNXR195431_c4, encoded by HLX46_RS09780 or HLX46_RS13700.
- MNXM735438 + MNXM1137687 -> 2 MNXM1 + MNXM1134 in the cytosol_4. MNXR195374_c4, encoded by HLX46_RS12670.
- MNXM1 + MNXM737312 -> H2O + MNXM13 + MNXM730221 in the cytosol_4. MNXR151441_c4, encoded by HLX46_RS02420.
- MNXM1 + MNXM738702 + MNXM730572 -> MNXM5 + MNXM726122 in the cytosol_4. MNXR97801_c4, encoded by HLX46_RS01860.
- MNXM727276 + MNXM5 + MNXM244 -> MNXM1104266 + MNXM13 + MNXM738702 in the cytosol_4. MNXR106650_c4, encoded by HLX46_RS05375.
- MNXM1104266 + MNXM1104300 -> MNXM727276 + MNXM1104699 in the cytosol_4. MNXR152737_c4, encoded by HLX46_RS07960.
- MNXM1 + MNXM738702 + MNXM1104699 -> MNXM5 + MNXM4929 in the cytosol_4. MNXR188804_c4, encoded by HLX46_RS03290 and HLX46_RS04515.
- MNXM5 + MNXM4929 -> MNXM1 + MNXM738702 + MNXM1104699 in the cytosol_4. MNXR188804_c4_r, encoded by HLX46_RS01235.
- MNXM727276 + MNXM1104699 -> MNXM1104266 + MNXM1104300 in the cytosol_4. MNXR152737_c4_r, encoded by HLX46_RS14180.
- H2O + MNXM1104266 + MNXM732866 -> MNXM1 + MNXM727276 + MNXM730929 in the cytosol_4. MNXR188277_c4, no gene assigned.
- MNXM1 + MNXM3 + MNXM432 -> MNXM40333 + MNXM735047 in the cytosol_4. MNXR96117_c4, encoded by HLX46_RS08190.
- MNXM40333 + MNXM332 -> MNXM3 + MNXM11 in the cytosol_4. MNXR103113_c4_r, encoded by HLX46_RS02000.
- MNXM1 + MNXM11 + MNXM732256 -> MNXM1103718 + MNXM1107828 in the cytosol_4. MNXR147427_c4_r, encoded by HLX46_RS10980.
- MNXM1103718 + MNXM730435 -> MNXM11 + MNXM730948 in the cytosol_4. MNXR153215_c4, encoded by HLX46_RS02215.
- MNXM1 + MNXM11 + MNXM728294 + MNXM741216 -> MNXM3 + MNXM76 + MNXM90668 in the cytosol_4. MNXR146618_c4_r, encoded by HLX46_RS10285.
- H2O + MNXM3 -> MNXM1 + MNXM9 + MNXM40333 in the cytosol_4. MNXR153054_c4, encoded by HLX46_RS06125.
- H2O + MNXM1 + MNXM1105760 -> MNXM729302 + MNXM1103335 in the cytosol_4. MNXR190575_c4, encoded by HLX46_RS03430.
- MNXM3 + MNXM741173 + MNXM729302 -> MNXM1 + MNXM9 + MNXM40333 + MNXM37 in the cytosol_4. MNXR100024_c4, encoded by HLX46_RS01880 or HLX46_RS08680 or HLX46_RS14310.
- MNXM1 + MNXM735438 + MNXM738702 + MNXM737 -> H2O + MNXM5 + MNXM1137687 in the cytosol_4. MNXR107096_c4, encoded by HLX46_RS01205 or HLX46_RS13445.
- MNXM1 + MNXM10 + MNXM1137687 -> H2O + MNXM8 + MNXM2779 in the cytosol_4. MNXR195380_c4_r, encoded by HLX46_RS08985.
- H2O + MNXM8 + MNXM2779 -> MNXM1 + MNXM10 + MNXM1137687 in the cytosol_4. MNXR195380_c4, encoded by HLX46_RS08455 or HLX46_RS12845.
- MNXM10 + MNXM735438 + MNXM1094294 -> H2O + MNXM8 + MNXM736072 in the cytosol_4. MNXR134584_c4, encoded by HLX46_RS03060 or HLX46_RS11570.
- H2O + MNXM8 + MNXM310 -> 2 MNXM1 + MNXM10 + MNXM23 in the cytosol_4. MNXR106430_c4, encoded by HLX46_RS03475.
- MNXM1 + MNXM10 + MNXM5666 -> H2O + MNXM8 + MNXM3152 in the cytosol_4. MNXR110813_c4, encoded by HLX46_RS00530 or HLX46_RS10085.
- MNXM8 + MNXM1107192 -> MNXM10 + MNXM13 + MNXM23 in the cytosol_4. MNXR101446_c4, encoded by HLX46_RS01905 or HLX46_RS03685 or HLX46_RS03775 or HLX46_RS13285.
- MNXM1 + MNXM10 + MNXM1168 -> H2O + MNXM8 + MNXM606 in the cytosol_4. MNXR101448_c4, encoded by (HLX46_RS01000 or HLX46_RS01005 or HLX46_RS01010 or HLX46_RS01045 or HLX46_RS08715 or HLX46_RS11560) and (HLX46_RS01045 or HLX46_RS01920).
- MNXM1 + MNXM738702 + MNXM606 -> H2O + MNXM83 + MNXM5 in the cytosol_4. MNXR100810_c4, encoded by HLX46_RS12570.
- 2 H2O + MNXM5 + MNXM1105060 -> MNXM1 + MNXM741173 + MNXM738702 in the cytosol_4. MNXR106651_c4, encoded by HLX46_RS00270 or HLX46_RS00670 or HLX46_RS04815 or HLX46_RS06435 or HLX46_RS12550.
- MNXM1 + MNXM3 + MNXM266 -> MNXM40333 + MNXM411 in the cytosol_4. MNXR97053_c4, encoded by HLX46_RS03370 or HLX46_RS14420.
- MNXM40333 + MNXM92861 -> MNXM3 + MNXM56896 in the cytosol_4. MNXR106405_c4_r, encoded by HLX46_RS00285.
- MNXM3 + MNXM56896 -> MNXM40333 + MNXM92861 in the cytosol_4. MNXR106405_c4, encoded by HLX46_RS06140.
- MNXM40333 + MNXM1101474 -> MNXM3 + MNXM1102128 in the cytosol_4. MNXR188501_c4_r, encoded by HLX46_RS02420.
- MNXM1102128 + MNXM728861 -> MNXM1104702 + MNXM1105911 in the cytosol_4. MNXR152267_c4_r, encoded by HLX46_RS04010 or HLX46_RS08115.
- H2O + MNXM1104702 -> 2 MNXM1 + MNXM1104823 + MNXM1106068 in the cytosol_4. MNXR152257_c4, encoded by HLX46_RS09200.
- MNXM1106068 + MNXM394 -> MNXM11 + MNXM1105949 in the cytosol_4. MNXR133779_c4, no gene assigned.
- MNXM1105949 -> H2O + MNXM1104509 in the cytosol_4. MNXR133780_c4, encoded by HLX46_RS00205 or HLX46_RS01470 or HLX46_RS01905 or HLX46_RS03685 or HLX46_RS03735 or HLX46_RS03775 or HLX46_RS08810 or HLX46_RS11480 or HLX46_RS12755 or HLX46_RS13215 or HLX46_RS13285.
- MNXM1105949 -> MNXM1105950 in the cytosol_4. MNXR147943_c4, encoded by HLX46_RS01880 or HLX46_RS08680 or HLX46_RS14310.
- MNXM1105950 -> MNXM1105949 in the cytosol_4. MNXR147943_c4_r, encoded by HLX46_RS00550.
- MNXM1 + MNXM11 + MNXM728294 + MNXM741305 -> MNXM3 + MNXM1105732 + MNXM89576 in the cytosol_4. MNXR147981_c4_r, encoded by HLX46_RS06890 or HLX46_RS13400.
- MNXM69 + MNXM1105732 -> MNXM29 + MNXM23 in the cytosol_4. MNXR95618_c4, encoded by HLX46_RS01820.
- MNXM23 + MNXM75 -> MNXM1176 in the cytosol_4. MNXR100679_c4, encoded by HLX46_RS08495.
- MNXM1176 -> MNXM23 + MNXM75 in the cytosol_4. MNXR100679_c4_r, encoded by HLX46_RS01235 or HLX46_RS01175 or HLX46_RS11440.
- MNXM23 + MNXM1107904 -> MNXM46 + MNXM1106156 in the cytosol_4. MNXR106756_c4, encoded by HLX46_RS03095 and (HLX46_RS03100 or HLX46_RS11945).
- H2O + MNXM46 + MNXM1106156 -> MNXM1 + MNXM727276 + MNXM1108543 in the cytosol_4. MNXR191988_c4, encoded by HLX46_RS03095 and (HLX46_RS03100 or HLX46_RS11945).
- MNXM1108543 -> H2O + MNXM1792 in the cytosol_4. MNXR191986_c4, encoded by HLX46_RS07160.
- H2O + MNXM1792 -> MNXM1108543 in the cytosol_4. MNXR191986_c4_r, encoded by HLX46_RS12800.
- MNXM1108543 -> MNXM25 + MNXM23 in the cytosol_4. MNXR145550_c4, no gene assigned.
- MNXM1 + MNXM23 + MNXM1024 -> MNXM13 + MNXM730605 in the cytosol_4. MNXR145926_c4, encoded by HLX46_RS01830.
- MNXM727276 + MNXM730605 -> MNXM1104266 + MNXM1277 in the cytosol_4. MNXR189782_c4_r, encoded by HLX46_RS00270 or HLX46_RS00670 or HLX46_RS04815 or HLX46_RS06435 or HLX46_RS12550.
- MNXM1104266 + MNXM353 -> MNXM727276 + MNXM739517 in the cytosol_4. MNXR145261_c4, encoded by HLX46_RS07090.
- MNXM727276 + MNXM5 + MNXM244 -> MNXM1 + MNXM738702 + MNXM1106093 in the cytosol_4. MNXR106663_c4, encoded by HLX46_RS07090.
- MNXM1 + MNXM738702 + MNXM1106093 -> MNXM727276 + MNXM5 + MNXM244 in the cytosol_4. MNXR106663_c4_r, encoded by HLX46_RS00080.
- MNXM1 + MNXM10 + MNXM244 -> MNXM8 + MNXM872 in the cytosol_4. MNXR94902_c4_r, encoded by HLX46_RS11990.
- MNXM8 + MNXM872 -> MNXM1 + MNXM10 + MNXM244 in the cytosol_4. MNXR94902_c4, encoded by HLX46_RS08260.
- MNXM1 + MNXM10 + MNXM728706 -> MNXM8 + MNXM728734 in the cytosol_4. MNXR148726_c4, encoded by (HLX46_RS01000 or HLX46_RS01005 or HLX46_RS01010 or HLX46_RS01045 or HLX46_RS08715 or HLX46_RS11560) and (HLX46_RS01045 or HLX46_RS01920).
- MNXM1 + MNXM728734 + MNXM731940 -> MNXM13 + MNXM728607 + MNXM740696 in the cytosol_4. MNXR149053_c4, encoded by HLX46_RS10500.
- MNXM1 + MNXM738702 + MNXM728607 -> MNXM5 + MNXM733050 in the cytosol_4. MNXR152676_c4_r, encoded by HLX46_RS06960 or HLX46_RS07560 or HLX46_RS09520.
- H2O + MNXM5 + MNXM75 -> 2 MNXM1 + MNXM26 + MNXM738702 in the cytosol_4. MNXR95750_c4, encoded by HLX46_RS08790.
- MNXM1 + MNXM20 + MNXM1024 -> MNXM13 + MNXM735017 in the cytosol_4. MNXR152937_c4, encoded by HLX46_RS01825.
- MNXM727276 + MNXM735017 -> MNXM1104774 + MNXM1277 in the cytosol_4. MNXR152934_c4_r, encoded by HLX46_RS02525.
- MNXM1104774 + MNXM1277 -> MNXM727276 + MNXM735017 in the cytosol_4. MNXR152934_c4, encoded by HLX46_RS00205 or HLX46_RS01905 or HLX46_RS03685 or HLX46_RS03775 or HLX46_RS08810 or HLX46_RS13285.
- MNXM727276 + MNXM8 + MNXM305 -> MNXM10 + MNXM13 + MNXM1106156 in the cytosol_4. MNXR188437_c4, encoded by HLX46_RS00600.
- MNXM1 + MNXM10 + MNXM728724 -> MNXM8 + MNXM728548 in the cytosol_4. MNXR149084_c4, encoded by (HLX46_RS01000 or HLX46_RS01005 or HLX46_RS01010 or HLX46_RS01045 or HLX46_RS08715 or HLX46_RS11560) and (HLX46_RS01045 or HLX46_RS01920).
- MNXM1 + MNXM728548 + MNXM731940 -> MNXM13 + MNXM728603 + MNXM740696 in the cytosol_4. MNXR149091_c4, encoded by (HLX46_RS01000 or HLX46_RS01005 or HLX46_RS01010 or HLX46_RS01045 or HLX46_RS08715 or HLX46_RS11560) and (HLX46_RS01045 or HLX46_RS01920).
- MNXM1 + MNXM738702 + MNXM728603 -> MNXM5 + MNXM733097 in the cytosol_4. MNXR152666_c4_r, encoded by HLX46_RS08990 or HLX46_RS10075 or HLX46_RS10460 or HLX46_RS12845.
- H2O + MNXM5 + MNXM172 -> 2 MNXM1 + MNXM25 + MNXM738702 in the cytosol_4. MNXR104541_c4, encoded by HLX46_RS03060 or HLX46_RS11570.
- MNXM1 + MNXM738702 + MNXM361 -> MNXM5 + MNXM353 in the cytosol_4. MNXR100734_c4, encoded by HLX46_RS07090.
- H2O + MNXM5 + MNXM735171 -> MNXM1 + MNXM20 + MNXM738702 + MNXM1106164 in the cytosol_4. MNXR188818_c4, encoded by HLX46_RS07090.
- MNXM1 + MNXM10 + MNXM20 + MNXM1106164 -> H2O + MNXM8 + MNXM735171 in the cytosol_4. MNXR188816_c4_r, encoded by HLX46_RS11230.
- H2O + MNXM8 + MNXM735171 -> MNXM1 + MNXM10 + MNXM20 + MNXM1106164 in the cytosol_4. MNXR188816_c4, encoded by HLX46_RS11530.
- MNXM1 + MNXM10 + MNXM728708 -> MNXM8 + MNXM726235 in the cytosol_4. MNXR148945_c4, encoded by (HLX46_RS01000 or HLX46_RS01005 or HLX46_RS01010 or HLX46_RS01045 or HLX46_RS08715 or HLX46_RS11560) and (HLX46_RS01045 or HLX46_RS01920).
- MNXM1 + MNXM726235 + MNXM731940 -> MNXM13 + MNXM728615 + MNXM740696 in the cytosol_4. MNXR148953_c4, encoded by (HLX46_RS01000 or HLX46_RS01005 or HLX46_RS01010 or HLX46_RS01045 or HLX46_RS08715 or HLX46_RS11560) and (HLX46_RS01045 or HLX46_RS01920).
- MNXM1 + MNXM738702 + MNXM728615 -> MNXM5 + MNXM728567 in the cytosol_4. MNXR152663_c4_r, encoded by HLX46_RS00860 or HLX46_RS09520 or HLX46_RS13555.
- MNXM5 + MNXM1105858 -> MNXM1 + MNXM738702 + MNXM1104491 in the cytosol_4. MNXR192434_c4, encoded by HLX46_RS09220.
- MNXM1 + MNXM738702 + MNXM1104491 -> MNXM5 + MNXM1105858 in the cytosol_4. MNXR192434_c4_r, encoded by HLX46_RS11980.
- MNXM1104702 + MNXM1105858 -> MNXM1102128 + MNXM448 in the cytosol_4. MNXR172016_c4, encoded by HLX46_RS00080.
- MNXM1102128 + MNXM164844 -> MNXM1108369 + MNXM1106758 in the cytosol_4. MNXR192373_c4_r, encoded by HLX46_RS07160.
- MNXM1108369 + MNXM1106758 -> MNXM1102128 + MNXM164844 in the cytosol_4. MNXR192373_c4, encoded by HLX46_RS07195.
- MNXM1102128 + MNXM739669 -> MNXM1104529 + MNXM732762 in the cytosol_4. MNXR151860_c4_r, encoded by HLX46_RS01905 or HLX46_RS03685 or HLX46_RS03775 or HLX46_RS08810.
- MNXM1104529 -> MNXM1100890 in the cytosol_4. MNXR146642_c4, no gene assigned.
- MNXM1100890 -> MNXM1104529 in the cytosol_4. MNXR146642_c4_r, encoded by HLX46_RS03370 or HLX46_RS14420.
- MNXM1104529 + MNXM73 -> MNXM9 + MNXM731472 in the cytosol_4. MNXR146653_c4, encoded by HLX46_RS00205 or HLX46_RS01470 or HLX46_RS01905 or HLX46_RS03685 or HLX46_RS03735 or HLX46_RS03775 or HLX46_RS08810 or HLX46_RS11480 or HLX46_RS12755 or HLX46_RS13215 or HLX46_RS13285.
- MNXM1 + MNXM738702 + MNXM731472 -> MNXM5 + MNXM1107410 in the cytosol_4. MNXR152004_c4, encoded by HLX46_RS08790.
- MNXM5 + MNXM1103936 -> MNXM1 + MNXM738702 + MNXM281 in the cytosol_4. MNXR190914_c4, encoded by HLX46_RS09200.
- MNXM1 + MNXM73 + MNXM436 -> MNXM23 + MNXM344 in the cytosol_4. MNXR95613_c4, encoded by HLX46_RS09790 or HLX46_RS13690.
- MNXM23 + MNXM361 -> H2O + MNXM1 + MNXM1137652 in the cytosol_4. MNXR125801_c4, encoded by HLX46_RS03075 and HLX46_RS03080.
- MNXM1 + MNXM738702 + MNXM1137652 -> H2O + MNXM5 + MNXM480 in the cytosol_4. MNXR134418_c4, no gene assigned.
- MNXM5 + MNXM89612 -> MNXM1 + MNXM738702 + MNXM435 in the cytosol_4. MNXR95711_c4, encoded by HLX46_RS04380 or HLX46_RS11005.